Path2Models BMID000000140791: Folate biosynthesis
Organism: Orientia tsutsugamushi (strain Boryong)
3 reactions and 1 gene.
The model assigns no subsystems; reactions are grouped by the KEGG pathway of their KEGG reaction, so a group may be only a fragment of its pathway. Arrows are two-way because the pipeline did not curate directions.

1. 7,8-dihydropteroate:L-glutamate ligase (ADP-forming), EC 6.3.2.12, 6.3.2.17
   H(+) + dihydrofolate(2-) + ADP + phosphate <=> ATP + L-glutamate + 7,8-dihydropteroate  (intracellular)
   Genes: OTBS_0584
   KEGG R02237

2. Tetrahydrofolyl-[Glu](n):L-glutamate gamma-ligase (ADP-forming), EC 6.3.2.17
   Tetrahydrofolyl-[Glu](n) + ATP + L-glutamate <=> Tetrahydrofolyl-[Glu](n) + ADP + phosphate  (intracellular)
   Genes: OTBS_0584
   KEGG R04241

3. Tetrahydrofolate:L-glutamate gamma-ligase (ADP-forming), EC 6.3.2.17
   ATP + (6S)-5,6,7,8-tetrahydrofolate + L-glutamate <=> a tetrahydrofolate-glutamate + ADP + phosphate  (intracellular)
   Genes: OTBS_0584
   KEGG R00942